Pathway: Phenylalanine metabolism - Dehalococcoides mccartyi CG1
KEGG pathway dmx00360
Organism: Dehalococcoides mccartyi CG1 (Prokaryotes > Bacteria > Chloroflexota > Dehalococcoides)
Genes are placed on KEGG's reference pathway by orthology. The organism may not use every step.
Class: Metabolism > Amino acid metabolism

## Reactions
- Phenylacetic acid => Phenylacetyl-CoA. ATP + Phenylacetic acid + CoA <=> AMP + Diphosphate + Phenylacetyl-CoA (R02539, EC 6.2.1.30). Catalysed by phenylacetate-CoA ligase: X792_04640.
- Phenylacetyl-CoA => Phenylacetic acid. Phenylacetyl-CoA + H2O <=> Phenylacetic acid + CoA (R09840, EC 3.1.2.-). Catalysed by acyl-CoA thioesterase: X792_04240.
- Phenylpyruvate <=> L-Phenylalanine. L-Phenylalanine + 2-Oxoglutarate <=> Phenylpyruvate + L-Glutamate (R00694, EC 2.6.1.9). Catalysed by histidinol-phosphate aminotransferase: X792_03175, X792_03930.
